One subsystem of TRUNC_050 (petemeng/metagenomics-best-practices), a genome-scale metabolic model of an organism or community that the file does not name: 20 reactions and 1 gene.

1. Adenosine aminohydrolase, EC 3.5.4.4
   H+ + H2O + Adenosine => NH3 + Inosine  (cytosol)
   Genes: TRUNC_050__k141_45374_24
   KEGG R01560; MetaNetX MNXR95432

2. inosine:phosphate alpha-D-ribosyltransferase, EC 2.4.2.1
   Phosphate + Inosine <=> Ribose 1-phosphate + HYXN  (cytosol)
   Genes: TRUNC_050__k141_45374_24
   KEGG R01863; MetaNetX MNXR103347

3. IMP:diphosphate phospho-D-ribosyltransferase, EC 2.4.2.8
   PRPP + HYXN => H+ + PPi + IMP  (cytosol)
   KEGG R01132; MetaNetX MNXR100752

4. Deoxyinosine:orthophosphate ribosyltransferase, EC 2.4.2.1
   Phosphate + Deoxyinosine <=> HYXN + deoxyribose-1-phosphate  (cytosol)
   Genes: TRUNC_050__k141_45374_24
   KEGG R02748; MetaNetX MNXR103348

5. Deoxyguanosine:orthophosphate ribosyltransferase, EC 2.4.2.1
   Phosphate + Deoxyguanosine <=> Guanine + deoxyribose-1-phosphate  (cytosol)
   Genes: TRUNC_050__k141_45374_24
   KEGG R01969; MetaNetX MNXR103346

6. GMP:diphosphate 5-phospho-alpha-D-ribosyltransferase, EC 2.4.2.8
   PRPP + Guanine => H+ + PPi + GMP  (cytosol)
   KEGG R01229; MetaNetX MNXR100409

7. guanosine:phosphate alpha-D-ribosyltransferase, EC 2.4.2.1
   Phosphate + Guanosine <=> Ribose 1-phosphate + Guanine  (cytosol)
   Genes: TRUNC_050__k141_45374_24
   KEGG R02147; MetaNetX MNXR103345

8. Adenosine:phosphate alpha-D-ribosyltransferase, EC 2.4.2.1
   Phosphate + Adenosine <=> Adenine + Ribose 1-phosphate  (cytosol)
   Genes: TRUNC_050__k141_45374_24
   KEGG R01561; MetaNetX MNXR103343

9. AMP:diphosphate phospho-D-ribosyltransferase, EC 2.4.2.8
   PRPP + Adenine => H+ + AMP + PPi  (cytosol)
   KEGG R00190; MetaNetX MNXR95482

10. Deoxyadenosine:orthophosphate ribosyltransferase, EC 2.4.2.1
   Phosphate + Deoxyadenosine <=> Adenine + deoxyribose-1-phosphate  (cytosol)
   Genes: TRUNC_050__k141_45374_24
   KEGG R02557; MetaNetX MNXR103344

11. deoxyuridine:orthophosphate 2-deoxy-D-ribosyltransferase, EC 2.4.2.1
   Phosphate + Deoxyuridine <=> deoxyribose-1-phosphate + Uracil  (cytosol)
   Genes: TRUNC_050__k141_45374_24
   KEGG R02484; MetaNetX MNXR97818

12. purine-nucleoside:phosphate ribosyltransferase, EC 2.4.2.1
   Phosphate + Nebularine <=> Ribose 1-phosphate + Purine  (cytosol)
   Genes: TRUNC_050__k141_45374_24
   KEGG R08368; MetaNetX MNXR103350

13. N-Ribosylnicotinamide:orthophosphate ribosyltransferase, EC 2.4.2.1
   Phosphate + N-Ribosylnicotinamide => H+ + Ribose 1-phosphate + Nicotinamide  (cytosol)
   Genes: TRUNC_050__k141_45374_24
   KEGG R02294; MetaNetX MNXR103048

14. Nicotinate D-ribonucleoside:orthophosphate ribosyltransferase, EC 2.4.2.1
   Phosphate + Nicotinate D-ribonucleoside => H+ + Ribose 1-phosphate + Niacin  (cytosol)
   Genes: TRUNC_050__k141_45374_24
   KEGG R02295; MetaNetX MNXR102011

15. Xanthosine:orthophosphate ribosyltransferase, EC 2.4.2.1
   Phosphate + Xanthosine => Ribose 1-phosphate + XAN  (cytosol)
   Genes: TRUNC_050__k141_45374_24
   KEGG R02297; MetaNetX MNXR103349

16. XMP:pyrophosphate phosphoribosyltransferase, EC 2.4.2.8
   PRPP + XAN => H+ + PPi + XMP  (cytosol)
   KEGG R02142; MetaNetX MNXR105243

17. Deoxyadenosine aminohydrolase, EC 3.5.4.4
   H+ + H2O + Deoxyadenosine => NH3 + Deoxyinosine  (cytosol)
   Genes: TRUNC_050__k141_45374_24
   KEGG R02556; MetaNetX MNXR97076

18. 6-thioinosine 5'-monophosphate:diphosphate phospho-D-ribosyltransferase, EC 2.4.2.8
   PRPP + Mercaptopurine <=> PPi + 6-Thioinosine 5'-monophosphate  (cytosol)
   KEGG R08237; MetaNetX MNXR95099

19. 6-methylthiopurine 5'-monophosphate ribonucleotide:diphosphate phospho-D-ribosyltransferase, EC 2.4.2.8
   PRPP + 6-Methylmercaptopurine => PPi + 6-Methylthioinosine-5'-monophosphate  (cytosol)
   KEGG R08238; MetaNetX MNXR111796

20. 6-thioguanosine monophosphate:diphosphate phospho-D-ribosyltransferase, EC 2.4.2.8
   PRPP + Thioguanine <=> PPi + 6-Thioguanosine monophosphate  (cytosol)
   KEGG R08245; MetaNetX MNXR104799

Subsystem: adenine and adenosine salvage III